# Benzoate degradation - Aeromonas hydrophila YL17
KEGG pathway ahd00362
Organism: Aeromonas hydrophila YL17 (Prokaryotes > Bacteria > other Gammaproteobacteria > Aeromonas)
Derived from the reference map by orthology, which does not show that the pathway is active here.
Class: Metabolism > Xenobiotics biodegradation and metabolism

[Reactions]
* 2-Oxo-2,3-dihydrofuran-5-acetate => 3-Oxoadipate. 2-Oxo-2,3-dihydrofuran-5-acetate + H2O <=> 3-Oxoadipate (R02991, EC 3.1.1.24). Catalysed by 3-oxoadipate enol-lactonase: AI20_11175.
* 3-Oxoadipyl-CoA => Succinyl-CoA + Acetyl-CoA. Succinyl-CoA + Acetyl-CoA <=> CoA + 3-Oxoadipyl-CoA (R00829, EC 2.3.1.16). Catalysed by acetyl-CoA acyltransferase: fadA (AI20_18815), AI20_07805.
* 3-Hydroxypimeloyl-CoA => 3-Oxopimeloyl-CoA. 3-Hydroxypimeloyl-CoA + NAD+ <=> 3-Oxopimeloyl-CoA + NADH + H+ (R05305, EC 1.1.1.35). Catalysed by 3-hydroxyacyl-CoA dehydrogenase / enoyl-CoA hydratase / 3-hydroxybutyryl-CoA epimerase: fadJ (AI20_07810); 3-hydroxyacyl-CoA dehydrogenase / enoyl-CoA hydratase / 3-hydroxybutyryl-CoA epimerase / enoyl-CoA isomerase: fadB (AI20_18810).
* 3-Oxopimeloyl-CoA => Glutaryl-CoA. 3-Oxopimeloyl-CoA + CoA <=> Glutaryl-CoA + Acetyl-CoA (R05586, EC 2.3.1.16). Catalysed by acetyl-CoA acyltransferase: fadA, AI20_07805.
* Glutaryl-CoA => Crotonoyl-CoA. Glutaryl-CoA + Electron-transferring flavoprotein <=> Crotonoyl-CoA + Reduced electron-transferring flavoprotein + CO2 (R02488, EC 1.3.8.6). Catalysed by glutaryl-CoA dehydrogenase: AI20_12990.
* Crotonoyl-CoA => (S)-3-Hydroxybutanoyl-CoA. (S)-3-Hydroxybutanoyl-CoA <=> Crotonoyl-CoA + H2O (R03026, EC 4.2.1.17). Catalysed by 3-hydroxyacyl-CoA dehydrogenase / enoyl-CoA hydratase / 3-hydroxybutyryl-CoA epimerase: fadJ; 3-hydroxyacyl-CoA dehydrogenase / enoyl-CoA hydratase / 3-hydroxybutyryl-CoA epimerase / enoyl-CoA isomerase: fadB.
* Acetoacetyl-CoA => Acetyl-CoA. 2 Acetyl-CoA <=> CoA + Acetoacetyl-CoA (R00238, EC 2.3.1.16, 2.3.1.9). Catalysed by acetyl-CoA C-acetyltransferase: AI20_07745; acetyl-CoA acyltransferase: fadA, AI20_07805.
